AGORA2 Thalassobacillus massiliensis TM 1: Propanoate metabolism
Organism: Thalassobacillus massiliensis TM 1
8 reactions and 19 genes.

- Acetoacetate + ATP + CoA → Acetoacetyl-CoA + AMP + Diphosphate in the cytosol. Acetoacetyl Coenzyme A:Acetate Coa-Transferase (EC 6.2.1.16), encoded by (Thalassobacillus_massiliensis_TM_1.RAST.CDS.3991 or Thalassobacillus_massiliensis_TM_1.RAST.CDS.251 or Thalassobacillus_massiliensis_TM_1.RAST.CDS.2748 or Thalassobacillus_massiliensis_TM_1.RAST.CDS.3341 or Thalassobacillus_massiliensis_TM_1.RAST.CDS.1214 or Thalassobacillus_massiliensis_TM_1.RAST.CDS.3313 or Thalassobacillus_massiliensis_TM_1.RAST.CDS.612 or Thalassobacillus_massiliensis_TM_1.RAST.CDS.1213 or Thalassobacillus_massiliensis_TM_1.RAST.CDS.2245 or Thalassobacillus_massiliensis_TM_1.RAST.CDS.3420) and unknown gene.
- 2-methylcitrate(3-) → (Z)-but-2-ene-1,2,3-tricarboxylate + H2O in the cytosol. 2-methylcitrate dehydratase (EC 4.2.1.79), encoded by Thalassobacillus_massiliensis_TM_1.RAST.CDS.590.
- (2S,3R)-3-hydroxybutane-1,2,3-tricarboxylate ⇌ Pyruvate + Succinate in the cytosol. methylisocitrate lyase (EC 4.1.3.30), encoded by Thalassobacillus_massiliensis_TM_1.RAST.CDS.589.
- Succinyl-CoA ⇌ (R)-methylmalonyl-CoA(5-) in the cytosol. Methylmalonyl-CoA mutase (EC 5.4.99.2), encoded by Thalassobacillus_massiliensis_TM_1.RAST.CDS.3705 or Thalassobacillus_massiliensis_TM_1.RAST.CDS.1600.
- 2-Oxobutanoate + CoA → Formate + Propanoyl-CoA in the cytosol. 2-Oxobutanoate formate lyase (EC 2.3.1.54), encoded by Thalassobacillus_massiliensis_TM_1.RAST.CDS.231.
- phosphate + Propanoyl-CoA → CoA + Propanoyl phosphate in the cytosol. Phosphate acetyltransferase (EC 2.3.1.8), encoded by Thalassobacillus_massiliensis_TM_1.RAST.CDS.1627 or Thalassobacillus_massiliensis_TM_1.RAST.CDS.3721.
- ADP + Propanoyl phosphate ⇌ ATP + Propionate in the cytosol. Propionate kinase (EC 2.7.2.1), encoded by Thalassobacillus_massiliensis_TM_1.RAST.CDS.4057.
- ATP + CoA + Propionate → ADP + phosphate + Propanoyl-CoA in the cytosol. Acetate Coenzyme A Ligase (ADP-Forming) (EC 6.2.1.13), encoded by unknown gene and Thalassobacillus_massiliensis_TM_1.RAST.CDS.2063.